Lactobacillus reuteri strain 1366 (Tjmoutinho/Lactobacillus): Fructose and mannose metabolism
Organism: Limosilactobacillus reuteri
7 reactions and 7 genes.
The model file names no subsystems; reactions are grouped by the subsystem or pathway that their identifiers have in BiGG, VMH, KEGG or MetaCyc, so a group may be only a fragment of its pathway.

reaction | equation | compartment | EC | gene rule | PMID
D-Glucitol:NAD+ 2-oxidoreductase | NAD + Sorbitol <=> NADH + H+ + D-Fructose | cytosol | 1.1.1.124, 1.1.1.138, 1.1.1.14 | 1598_._291_._peg_._357 | -
ATP:D-fructose 1-phosphotransferase | ATP + D-Fructose <=> ADP + H+ + D-fructose-1-phosphate | cytosol | 2.7.1.3 | 1598_._291_._peg_._1998 | -
ATP:D-fructose-1-phosphate 6-phosphotransferase | ATP + D-fructose-1-phosphate <=> ADP + H+ + D-fructose-1,6-bisphosphate | cytosol | 2.7.1.56 | 1598_._291_._peg_._1485 | -
D-Fructose 1-phosphate D-glyceraldehyde-3-phosphate-lyase | D-fructose-1-phosphate <=> Glycerone-phosphate + D-Glyceraldehyde | cytosol | 4.1.2.13 | 1598_._291_._peg_._451 | -
L-Rhamnulose-1-phosphate lactaldehyde-lyase | L-Rhamnulose 1-phosphate <=> Glycerone-phosphate + L-Lactaldehyde | cytosol | 4.1.2.19 | 1598_._291_._peg_._1361 | -
ATP:D-glyceraldehyde 3-phosphotransferase | ATP + D-Glyceraldehyde <=> ADP + H+ + Glyceraldehyde3-phosphate | cytosol | 2.7.1.28 | 1598_._291_._peg_._294 | -
D-Mannose 6-phosphate 1,6-phosphomutase | D-mannose-6-phosphate <=> D-Mannose1-phosphate | cytosol | 5.4.2.8 | 1598_._291_._peg_._1251 | -

Genes: 1598_._291_._peg_._294, 1598_._291_._peg_._1485, 1598_._291_._peg_._1998, 1598_._291_._peg_._451, 1598_._291_._peg_._357, 1598_._291_._peg_._1361, 1598_._291_._peg_._1251